# Carbapenem biosynthesis - Maribacter sp. 1_2014MBL_MicDiv
KEGG pathway marm00332
Organism: Maribacter sp. 1_2014MBL_MicDiv (Prokaryotes > Bacteria > Bacteroidota > Maribacter)
Projected from a reference pathway through KEGG orthologs, so not all of it need apply to this organism.
Class: Metabolism > Biosynthesis of other secondary metabolites

[Reactions]
* L-Glutamate => L-Glutamyl 5-phosphate. ATP + L-Glutamate <=> ADP + L-Glutamyl 5-phosphate (R00239, EC 2.7.2.11). Catalysed by glutamate 5-kinase: YQ22_05325, YQ22_05875.
* L-Glutamyl 5-phosphate => L-Glutamate 5-semialdehyde. L-Glutamate 5-semialdehyde + Orthophosphate + NADP+ <=> L-Glutamyl 5-phosphate + NADPH + H+ (R03313, EC 1.2.1.41). Catalysed by glutamate-5-semialdehyde dehydrogenase: YQ22_05330, YQ22_05870.
